Glycerophospholipid metabolism in Clostridium leptum DSM 753
Subsystem of AGORA 1.03 Clostridium leptum DSM 753, a genome-scale metabolic model of Clostridium leptum DSM 753. It holds 143 reactions and 19 genes.

1. anteisoheptadecanoyl-UDP-glucosyltransferase (monoglucosyl) (AIHDUDPMG)
   1,2-Dianteisoheptadecanoyl-sn-glycerol + UDPglucose <=> proton + Monoglucosyl-1,2 dianteisoheptadecanoylglycerol + UDP  (cytosol)
   Genes: 428125.8.peg.1492

2. anteisoheptadecanoyl-UDP-glucosyltransferase (diglucosyl) (AIHDUPDG)
   Monoglucosyl-1,2 dianteisoheptadecanoylglycerol + UDPglucose <=> Diglucosyl-1,2 dianteisoheptadecanoylglycerol + proton + UDP  (cytosol)
   Genes: 428125.8.peg.1492

3. 14-methyl-hexa-decanoyl-ACP[acyl-carrier-protein] transferase (AIHPDCOATA)
   14-methyl-hexa-decanoyl-ACP + Coenzyme A <=> acyl carrier protein + fa12coa,Anteiso-C17:0 CoA Anteisoheptadecanoyl-CoA  (cytosol)
   Genes: 428125.8.peg.2104

4. 2-methylbutanoyl-CoA[acyl-carrier-protein] transferase (2MBCOATA)
   2-methylbutanoyl-CoA(4-) + acyl carrier protein <=> 2-methylbutanoyl-ACP,2-methylbutyryl-ACP + Coenzyme A  (cytosol)
   Genes: 428125.8.peg.2104

5. 12-methyl-tetra-decanoyl-ACP[acyl-carrier-protein] transferase (AIPDCOATA)
   12-methyl-tetra-decanoyl-ACP + Coenzyme A <=> acyl carrier protein + fa4coa,Anteiso-C15:0 CoA Anteisopentadecanoyl-CoA  (cytosol)
   Genes: 428125.8.peg.2104

6. 2-methylpropionyl-CoA[acyl-carrier-protein] transferase (IBCOATA)
   acyl carrier protein + isobutyryl-CoA(4-) <=> 2-methylpropionyl-ACP,isobutyryl-ACP + Coenzyme A  (cytosol)
   Genes: 428125.8.peg.2104

7. 14-methyl-pentadecanoyl-ACP[acyl-carrier-protein] transferase (IHDCOATA)
   14-methyl-pentadecanoyl-ACP + Coenzyme A <=> acyl carrier protein + fa6coa,Iso-C16:0 CoA Isohexadecanoyl-CoA  (cytosol)
   Genes: 428125.8.peg.2104

8. 15-methyl-hexa-decanoyl-ACP[acyl-carrier-protein] transferase (IHPDCOATA)
   15-methyl-hexa-decanoyl-ACP + Coenzyme A <=> acyl carrier protein + fa11coa, Iso-C17:0 CoA Isoheptadecanoyl-CoA  (cytosol)
   Genes: 428125.8.peg.2104

9. 13-methyl-tetra-decanoyl-ACP[acyl-carrier-protein] transferase (IPDCOATA)
   13-methyl-tetra-decanoyl-ACP + Coenzyme A <=> acyl carrier protein + fa3coa,Iso-C15:0 CoA Isopentadecanoyl-CoA  (cytosol)
   Genes: 428125.8.peg.2104

10. 12-methyl-tridecanoyl-ACP[acyl-carrier-protein] transferase (ITDCOATA)
   12-methyl-tridecanoyl-ACP + Coenzyme A <=> acyl carrier protein + fa1coa,Iso-C14:0 CoA Isotetradecanoyl-CoA  (cytosol)
   Genes: 428125.8.peg.2104

11. 3-methylbutanoyl-CoA[acyl-carrier-protein] transferase (IVCOATA)
   acyl carrier protein + Isovaleryl-CoA <=> 3-methylbutanoyl-ACP,isovaleryl-ACP + Coenzyme A  (cytosol)
   Genes: 428125.8.peg.2104

12. hexadecanoyl-ACP[acyl-carrier-protein] transferase (PMTCOATA)
   Coenzyme A + Palmitoyl-ACP (n-C16:0ACP) <=> acyl carrier protein + Palmitoyl-CoA (n-C16:0CoA)  (cytosol)
   Genes: 428125.8.peg.2104

13. stearyl-ACP[acyl-carrier-protein] transferase (STCOATA)
   Coenzyme A + Octadecanoyl-ACP (n-C18:0ACP) <=> acyl carrier protein + Stearoyl-CoA (n-C18:0CoA)  (cytosol)
   Genes: 428125.8.peg.2104

14. tetradecanoyl-ACP[acyl-carrier-protein] transferase (TDCOATA)
   Coenzyme A + Myristoyl-ACP (n-C14:0ACP) <=> acyl carrier protein + Tetradecanoyl-CoA (n-C14:0CoA)  (cytosol)
   Genes: 428125.8.peg.2104

15. myristoyl-1-acylglycerol-3-phosphate O-acyltransferase (ACOAAGPAT140)
   1-tetradecanoyl-sn-glycerol 3-phosphate + Tetradecanoyl-CoA (n-C14:0CoA) => Coenzyme A + 1,2-ditetradecanoyl-sn-glycerol 3-phosphate  (cytosol)
   Genes: 428125.8.peg.2479

16. CDP-diacylglycerol synthetase (n-C14:0) (DASYN140), EC 2.7.7.41
   CTP + proton + 1,2-ditetradecanoyl-sn-glycerol 3-phosphate => CDP-1,2-ditetradecanoylglycerol + Diphosphate  (cytosol)
   Genes: 428125.8.peg.2296

17. Phosphatidylglycerol synthase (n-C14:0) (PGSA140)
   CDP-1,2-ditetradecanoylglycerol + Glycerol 3-phosphate => CMP + proton + Phosphatidylglycerophosphate (ditetradecanoyl, n-C14:0)  (cytosol)
   Genes: 428125.8.peg.1540 or 428125.8.peg.2186

18. phosphatidylglycerol phosphate phosphatase (n-C14:0) (PGPP140)
   Water + Phosphatidylglycerophosphate (ditetradecanoyl, n-C14:0) => Phosphatidylglycerol (ditetradecanoyl, n-C14:0) + hydrogenphosphate  (cytosol)
   Genes: 428125.8.peg.1190

19. myristoyl-cardiolipin synthase (CLPNS140)
   2 Phosphatidylglycerol (ditetradecanoyl, n-C14:0) <=> cardiolipin (tetratetradecanoyl, n-C14:0) + Glycerol  (cytosol)
   Genes: 428125.8.peg.47

20. palmitoyl-cardiolipin synthase (CLPNS160)
   2 Phosphatidylglycerol (dihexadecanoyl, n-C16:0) <=> cardiolipin (tetrahexadecanoyl, n-C16:0) + Glycerol  (cytosol)
   Genes: 428125.8.peg.47

21. stearoyl-cardiolipin synthase (CLPNS180)
   2 Phosphatidylglycerol (dioctadecanoyl, n-C18:0) <=> cardiolipin (tetraoctadecanoyl, n-C18:0) + Glycerol  (cytosol)
   Genes: 428125.8.peg.47

22. anteisopentadecanoyl-cardiolipin synthase (CLPNSAI15)
   2 Phosphatidylglycerol (12-methyl-tetradecanoyl, anteiso-C15) <=> cardiolipin (12-methyl-tetradecanoyl, anteiso-C15) + Glycerol  (cytosol)
   Genes: 428125.8.peg.47

23. anteisoheptadecanoyl-cardiolipin synthase (CLPNSAI17)
   2 Phosphatidylglycerol (14-methyl-hexadecanoyl, anteiso-C17) <=> cardiolipin (14-methyl-hexadecanoyl, anteiso-C17) + Glycerol  (cytosol)
   Genes: 428125.8.peg.47

24. isotetradecanoyl-cardiolipin synthase (CLPNSI14)
   2 Phosphatidylglycerol (12-methyltridecanoyl, iso-C14) <=> cardiolipin (12-methyl-tridecanoyl, iso-C14) + Glycerol  (cytosol)
   Genes: 428125.8.peg.47

25. isopentadecanoyl-cardiolipin synthase (CLPNSI15)
   2 Phosphatidylglycerol (13-methyltetradecanoyl, iso-C15) <=> cardiolipin (13-methyl-tetradecanoyl, iso-C15) + Glycerol  (cytosol)
   Genes: 428125.8.peg.47

26. isohexadecanoyl-cardiolipin synthase (CLPNSI16)
   2 Phosphatidylglycerol (14-methylpentadecanoyl, iso-C16) <=> cardiolipin (14-methyl-pentadecanoyl, iso-C16) + Glycerol  (cytosol)
   Genes: 428125.8.peg.47

27. isoheptadecanoyl-cardiolipin synthase (CLPNSI17)
   2 Phosphatidylglycerol (15-methyl-hexadecanoyl, iso-C17) <=> cardiolipin (15-methyl-hexadecanoyl, iso-C17) + Glycerol  (cytosol)
   Genes: 428125.8.peg.47

28. Glycerol dehydrogenase (GLYCDx), EC 1.1.1.6
   Glycerol + Nicotinamide adenine dinucleotide => glycerone + proton + Nicotinamide adenine dinucleotide - reduced  (cytosol)
   Genes: 428125.8.peg.559

29. dihydroxyacetone kinase (DHAK), EC 2.7.1.29
   ATP + glycerone => ADP + Dihydroxyacetone phosphate + proton  (cytosol)
   Genes: (428125.8.peg.2148 and 428125.8.peg.2149) or 428125.8.peg.480

30. Glycerol-3-Phosphate Dehydrogenase (NAD) (G3PD1), EC 1.1.1.8, 1.1.1.94
   Glycerol 3-phosphate + Nicotinamide adenine dinucleotide <=> Dihydroxyacetone phosphate + proton + Nicotinamide adenine dinucleotide - reduced  (cytosol)
   Genes: 428125.8.peg.279

31. glycerol-3-phosphate dehydrogenase (NADP) (G3PD2), EC 1.1.1.94
   Glycerol 3-phosphate + Nicotinamide adenine dinucleotide phosphate <=> Dihydroxyacetone phosphate + proton + Nicotinamide adenine dinucleotide phosphate - reduced  (cytosol)
   Genes: 428125.8.peg.279

32. Glycerol Kinase (GLYK), EC 2.7.1.30
   ATP + Glycerol => ADP + Glycerol 3-phosphate + proton  (cytosol)
   Genes: 428125.8.peg.914

33. glycerol-3-phosphate acyltransferase (C12:0) (G3PAT120), EC 2.3.1.15
   Dodecanoyl-ACP (n-C12:0ACP) + Glycerol 3-phosphate => 1-acyl-sn-glycerol 3-phosphate(2-) + acyl carrier protein  (cytosol)
   Genes: (428125.8.peg.1491 and 428125.8.peg.2572) or (428125.8.peg.2572 and 428125.8.peg.363)

34. 1-tetradecanoyl-sn-glycerol 3-phosphate O-acyltransferase (n-C12:0) (AGPAT120), EC 2.3.1.51
   1-acyl-sn-glycerol 3-phosphate(2-) + Dodecanoyl-ACP (n-C12:0ACP) => acyl carrier protein + 1,2-didodecanoyl-sn-glycerol 3-phosphate  (cytosol)
   Genes: 428125.8.peg.2479

35. CDP-diacylglycerol synthetase (n-C12:0) (DASYN120), EC 2.7.7.41
   CTP + proton + 1,2-didodecanoyl-sn-glycerol 3-phosphate => CDP-1,2-didodecanoylglycerol + Diphosphate  (cytosol)
   Genes: 428125.8.peg.2296

36. Phosphatidylglycerol synthase (n-C12:0) (PGSA120), EC 2.7.8.5
   CDP-1,2-didodecanoylglycerol + Glycerol 3-phosphate => CMP + proton + Phosphatidylglycerophosphate (didodecanoyl, n-C12:0)  (cytosol)
   Genes: 428125.8.peg.1540 or 428125.8.peg.2186

37. phosphatidylglycerol phosphate phosphatase (n-C14:0) (PGPP120), EC 3.1.3.27
   Water + Phosphatidylglycerophosphate (didodecanoyl, n-C12:0) => Phosphatidylglycerol (didodecanoyl, n-C12:0) + hydrogenphosphate  (cytosol)
   Genes: 428125.8.peg.1190

38. Lysophospholipase L1 (2-acylglycerophosphotidate, n-C12:0) (LPLIPAL1A120)
   1-acyl-sn-glycerol 3-phosphate(2-) + Water => laurate + Glycerol 3-phosphate + proton  (cytosol)
   Genes: 428125.8.peg.1224

39. glycerol-3-phosphate acyltransferase (C14:0) (G3PAT140), EC 2.3.1.15
   Glycerol 3-phosphate + Myristoyl-ACP (n-C14:0ACP) => 1-tetradecanoyl-sn-glycerol 3-phosphate + acyl carrier protein  (cytosol)
   Genes: (428125.8.peg.1491 and 428125.8.peg.2572) or (428125.8.peg.2572 and 428125.8.peg.363)

40. 1-tetradecanoyl-sn-glycerol 3-phosphate O-acyltransferase (n-C14:0) (AGPAT140), EC 2.3.1.51
   1-tetradecanoyl-sn-glycerol 3-phosphate + Myristoyl-ACP (n-C14:0ACP) => acyl carrier protein + 1,2-ditetradecanoyl-sn-glycerol 3-phosphate  (cytosol)
   Genes: 428125.8.peg.2479

41. Lysophospholipase L1 (2-acylglycerophosphotidate, n-C14:0) (LPLIPAL1A140)
   1-tetradecanoyl-sn-glycerol 3-phosphate + Water => Glycerol 3-phosphate + proton + tetradecanoate (n-C14:0)  (cytosol)
   Genes: 428125.8.peg.1224

42. glycerol-3-phosphate acyltransferase (C14:1) (G3PAT141), EC 2.3.1.15
   Glycerol 3-phosphate + cis-tetradec-7-enoyl-[acyl-carrier protein] (n-C14:1) => 1-tetradec-7-enoyl-sn-glycerol 3-phosphate + acyl carrier protein  (cytosol)
   Genes: (428125.8.peg.1491 and 428125.8.peg.2572) or (428125.8.peg.2572 and 428125.8.peg.363)

43. 1-tetradec-7-enoyl-sn-glycerol 3-phosphate O-acyltransferase (n-C14:1) (AGPAT141), EC 2.3.1.51
   1-tetradec-7-enoyl-sn-glycerol 3-phosphate + cis-tetradec-7-enoyl-[acyl-carrier protein] (n-C14:1) => acyl carrier protein + 1,2-ditetradec-7-enoyl-sn-glycerol 3-phosphate  (cytosol)
   Genes: 428125.8.peg.2479

44. CDP-diacylglycerol synthetase (n-C14:1) (DASYN141), EC 2.7.7.41
   CTP + proton + 1,2-ditetradec-7-enoyl-sn-glycerol 3-phosphate => CDP-1,2-ditetradec-7-enoylglycerol + Diphosphate  (cytosol)
   Genes: 428125.8.peg.2296

45. Phosphatidylglycerol synthase (n-C14:1) (PGSA141)
   CDP-1,2-ditetradec-7-enoylglycerol + Glycerol 3-phosphate => CMP + proton + Phosphatidylglycerophosphate (ditetradec-7-enoyl, n-C14:1)  (cytosol)
   Genes: 428125.8.peg.1540 or 428125.8.peg.2186

46. phosphatidylglycerol phosphate phosphatase (n-C14:1) (PGPP141)
   Water + Phosphatidylglycerophosphate (ditetradec-7-enoyl, n-C14:1) => Phosphatidylglycerol (ditetradec-7-enoyl, n-C14:1) + hydrogenphosphate  (cytosol)
   Genes: 428125.8.peg.1190

47. Lysophospholipase L1 (2-acylglycerophosphotidate, n-C14:1) (LPLIPAL1A141)
   1-tetradec-7-enoyl-sn-glycerol 3-phosphate + Water => Glycerol 3-phosphate + proton + tetradecenoate (n-C14:1)  (cytosol)
   Genes: 428125.8.peg.1224

48. glycerol-3-phosphate acyltransferase (C16:0) (G3PAT160), EC 2.3.1.15
   Glycerol 3-phosphate + Palmitoyl-ACP (n-C16:0ACP) => 1-hexadecanoyl-sn-glycerol 3-phosphate + acyl carrier protein  (cytosol)
   Genes: (428125.8.peg.1491 and 428125.8.peg.2572) or (428125.8.peg.2572 and 428125.8.peg.363)

49. palmitoyl-1-acylglycerol-3-phosphate O-acyltransferase (ACOAAGPAT160)
   1-hexadecanoyl-sn-glycerol 3-phosphate + Palmitoyl-CoA (n-C16:0CoA) => Coenzyme A + 1,2-dihexadecanoyl-sn-glycerol 3-phosphate  (cytosol)
   Genes: 428125.8.peg.2479

50. CDP-diacylglycerol synthetase (n-C16:0) (DASYN160), EC 2.7.7.41
   CTP + proton + 1,2-dihexadecanoyl-sn-glycerol 3-phosphate => CDP-1,2-dihexadecanoylglycerol + Diphosphate  (cytosol)
   Genes: 428125.8.peg.2296

51. Phosphatidylglycerol synthase (n-C16:0) (PGSA160), EC 2.7.8.5
   CDP-1,2-dihexadecanoylglycerol + Glycerol 3-phosphate => CMP + proton + Phosphatidylglycerophosphate (dihexadecanoyl, n-C16:0)  (cytosol)
   Genes: 428125.8.peg.1540 or 428125.8.peg.2186

52. phosphatidylglycerol phosphate phosphatase (n-C16:0) (PGPP160), EC 3.1.3.27
   Water + Phosphatidylglycerophosphate (dihexadecanoyl, n-C16:0) => Phosphatidylglycerol (dihexadecanoyl, n-C16:0) + hydrogenphosphate  (cytosol)
   Genes: 428125.8.peg.1190

53. 1-hexadecanoyl-sn-glycerol 3-phosphate O-acyltransferase (n-C16:0) (AGPAT160), EC 2.3.1.51
   1-hexadecanoyl-sn-glycerol 3-phosphate + Palmitoyl-ACP (n-C16:0ACP) => acyl carrier protein + 1,2-dihexadecanoyl-sn-glycerol 3-phosphate  (cytosol)
   Genes: 428125.8.peg.2479

54. Lysophospholipase L1 (2-acylglycerophosphotidate, n-C16:0) (LPLIPAL1A160)
   1-hexadecanoyl-sn-glycerol 3-phosphate + Water => Glycerol 3-phosphate + proton + Hexadecanoate (n-C16:0)  (cytosol)
   Genes: 428125.8.peg.1224

55. glycerol-3-phosphate acyltransferase (C16:1) (G3PAT161), EC 2.3.1.15
   Glycerol 3-phosphate + cis-hexadec-9-enoyl-[acyl-carrier protein] (n-C16:1) => 1-hexadec-9-enoyl-sn-glycerol 3-phosphate + acyl carrier protein  (cytosol)
   Genes: (428125.8.peg.1491 and 428125.8.peg.2572) or (428125.8.peg.2572 and 428125.8.peg.363)

56. 1-hexadec-7-enoyl-sn-glycerol 3-phosphate O-acyltransferase (n-C16:1) (AGPAT161), EC 2.3.1.51
   1-hexadec-9-enoyl-sn-glycerol 3-phosphate + cis-hexadec-9-enoyl-[acyl-carrier protein] (n-C16:1) => acyl carrier protein + 1,2-dihexadec-9-enoyl-sn-glycerol 3-phosphate  (cytosol)
   Genes: 428125.8.peg.2479

57. CDP-diacylglycerol synthetase (n-C16:1) (DASYN161), EC 2.7.7.41
   CTP + proton + 1,2-dihexadec-9-enoyl-sn-glycerol 3-phosphate => CDP-1,2-dihexadec-9-enoylglycerol + Diphosphate  (cytosol)
   Genes: 428125.8.peg.2296

58. Phosphatidylglycerol synthase (n-C16:1) (PGSA161), EC 2.7.8.5
   CDP-1,2-dihexadec-9-enoylglycerol + Glycerol 3-phosphate => CMP + proton + Phosphatidylglycerophosphate (dihexadec-9-enoyl, n-C16:1)  (cytosol)
   Genes: 428125.8.peg.1540 or 428125.8.peg.2186

59. phosphatidylglycerol phosphate phosphatase (n-C16:1) (PGPP161), EC 3.1.3.27
   Water + Phosphatidylglycerophosphate (dihexadec-9-enoyl, n-C16:1) => Phosphatidylglycerol (dihexadec-9-enoyl, n-C16:1) + hydrogenphosphate  (cytosol)
   Genes: 428125.8.peg.1190

60. Lysophospholipase L1 (2-acylglycerophosphotidate, n-C16:1) (LPLIPAL1A161)
   1-hexadec-9-enoyl-sn-glycerol 3-phosphate + Water => Glycerol 3-phosphate + proton + Hexadecenoate (n-C16:1)  (cytosol)
   Genes: 428125.8.peg.1224

61. glycerol-3-phosphate acyltransferase (C18:0) (G3PAT180), EC 2.3.1.15
   Glycerol 3-phosphate + Octadecanoyl-ACP (n-C18:0ACP) => 1-octadecanoyl-sn-glycerol 3-phosphate + acyl carrier protein  (cytosol)
   Genes: (428125.8.peg.1491 and 428125.8.peg.2572) or (428125.8.peg.2572 and 428125.8.peg.363)

62. stearoyl-1-acylglycerol-3-phosphate O-acyltransferase (ACOAAGPAT180)
   1-octadecanoyl-sn-glycerol 3-phosphate + Stearoyl-CoA (n-C18:0CoA) => Coenzyme A + 1,2-dioctadecanoyl-sn-glycerol 3-phosphate  (cytosol)
   Genes: 428125.8.peg.2479

63. CDP-diacylglycerol synthetase (n-C18:0) (DASYN180), EC 2.7.7.41
   CTP + proton + 1,2-dioctadecanoyl-sn-glycerol 3-phosphate => CDP-1,2-dioctadecanoylglycerol + Diphosphate  (cytosol)
   Genes: 428125.8.peg.2296

64. Phosphatidylglycerol synthase (n-C18:0) (PGSA180), EC 2.7.8.5
   CDP-1,2-dioctadecanoylglycerol + Glycerol 3-phosphate => CMP + proton + Phosphatidylglycerophosphate (dioctadecanoyl, n-C18:0)  (cytosol)
   Genes: 428125.8.peg.1540 or 428125.8.peg.2186

65. phosphatidylglycerol phosphate phosphatase (n-C18:0) (PGPP180), EC 3.1.3.27
   Water + Phosphatidylglycerophosphate (dioctadecanoyl, n-C18:0) => Phosphatidylglycerol (dioctadecanoyl, n-C18:0) + hydrogenphosphate  (cytosol)
   Genes: 428125.8.peg.1190

66. 1-octadecanoyl-sn-glycerol 3-phosphate O-acyltransferase (n-C18:0) (AGPAT180), EC 2.3.1.51
   1-octadecanoyl-sn-glycerol 3-phosphate + Octadecanoyl-ACP (n-C18:0ACP) => acyl carrier protein + 1,2-dioctadecanoyl-sn-glycerol 3-phosphate  (cytosol)
   Genes: 428125.8.peg.2479

67. Lysophospholipase L1 (2-acylglycerophosphotidate, n-C18:0) (LPLIPAL1A180)
   1-octadecanoyl-sn-glycerol 3-phosphate + Water => Glycerol 3-phosphate + proton + octadecanoate (n-C18:0)  (cytosol)
   Genes: 428125.8.peg.1224

68. glycerol-3-phosphate acyltransferase (C18:1) (G3PAT181), EC 2.3.1.15
   Glycerol 3-phosphate + cis-octadec-11-enoyl-[acyl-carrier protein] (n-C18:1) => 1-octadec-11-enoyl-sn-glycerol 3-phosphate + acyl carrier protein  (cytosol)
   Genes: (428125.8.peg.1491 and 428125.8.peg.2572) or (428125.8.peg.2572 and 428125.8.peg.363)

69. 1-octadec-7-enoyl-sn-glycerol 3-phosphate O-acyltransferase (n-C18:1) (AGPAT181), EC 2.3.1.51
   1-octadec-11-enoyl-sn-glycerol 3-phosphate + cis-octadec-11-enoyl-[acyl-carrier protein] (n-C18:1) => acyl carrier protein + 1,2-dioctadec-11-enoyl-sn-glycerol 3-phosphate  (cytosol)
   Genes: 428125.8.peg.2479

70. CDP-diacylglycerol synthetase (n-C18:1) (DASYN181), EC 2.7.7.41
   CTP + proton + 1,2-dioctadec-11-enoyl-sn-glycerol 3-phosphate => CDP-1,2-dioctadec-11-enoylglycerol + Diphosphate  (cytosol)
   Genes: 428125.8.peg.2296

71. Phosphatidylglycerol synthase (n-C18:1) (PGSA181), EC 2.7.8.5
   CDP-1,2-dioctadec-11-enoylglycerol + Glycerol 3-phosphate => CMP + proton + Phosphatidylglycerophosphate (dioctadec-11-enoyl, n-C18:1)  (cytosol)
   Genes: 428125.8.peg.1540 or 428125.8.peg.2186

72. phosphatidylglycerol phosphate phosphatase (n-C18:1) (PGPP181), EC 3.1.3.27
   Water + Phosphatidylglycerophosphate (dioctadec-11-enoyl, n-C18:1) => Phosphatidylglycerol (dioctadec-11-enoyl, n-C18:1) + hydrogenphosphate  (cytosol)
   Genes: 428125.8.peg.1190

73. Lysophospholipase L1 (2-acylglycerophosphotidate, n-C18:1) (LPLIPAL1A181)
   1-octadec-11-enoyl-sn-glycerol 3-phosphate + Water => Glycerol 3-phosphate + proton + octadecenoate (n-C18:1)  (cytosol)
   Genes: 428125.8.peg.1224

74. anteisopentadecanoyl-glycerol-3-phosphate O-acyltransferase (G3PATAI15)
   fa4coa,Anteiso-C15:0 CoA Anteisopentadecanoyl-CoA + Glycerol 3-phosphate + proton => 1-anteisopentadecanoyl-sn-glycerol 3-phosphate (12-methyl-tetradecanoyl, anteiso-C15) + Coenzyme A  (cytosol)
   Genes: (428125.8.peg.1491 and 428125.8.peg.2572) or (428125.8.peg.2572 and 428125.8.peg.363)

75. anteisopentadecanoyl-1-acylglycerol-3-phosphate O-acyltransferase (ACOAAGPATAI15)
   1-anteisopentadecanoyl-sn-glycerol 3-phosphate (12-methyl-tetradecanoyl, anteiso-C15) + fa4coa,Anteiso-C15:0 CoA Anteisopentadecanoyl-CoA => Coenzyme A + proton + 1,2-dianteisopentadecanoyl-sn-glycerol 3-phosphate (12-methyl-tetradecanoyl, anteiso-C15)  (cytosol)
   Genes: 428125.8.peg.2479

76. anteisopentadecanoyl-phosphatidate cytidylyltransferase (DASYNAI15)
   CTP + proton + 1,2-dianteisopentadecanoyl-sn-glycerol 3-phosphate (12-methyl-tetradecanoyl, anteiso-C15) => CDP-1,2-dianteisopentadecanoylglycerol (12-methyl-tetradecanoyl, anteiso-C15) + Diphosphate  (cytosol)
   Genes: 428125.8.peg.2296

77. anteisopentadecanoyl-CDPdiacylglycerolsn-glycerol-3-phosphate 3-phosphatidyltransferase (PGSAAI15)
   CDP-1,2-dianteisopentadecanoylglycerol (12-methyl-tetradecanoyl, anteiso-C15) + Glycerol 3-phosphate => CMP + proton + Phosphatidylglycerophosphate (12-methyl-tetradecanoyl, anteiso-C15)  (cytosol)
   Genes: 428125.8.peg.1540 or 428125.8.peg.2186

78. anteisopentadecanoyl-Phosphatidylglycerophosphate phosphohydrolase (PGPPAI15)
   Water + Phosphatidylglycerophosphate (12-methyl-tetradecanoyl, anteiso-C15) => Phosphatidylglycerol (12-methyl-tetradecanoyl, anteiso-C15) + hydrogenphosphate  (cytosol)
   Genes: 428125.8.peg.1190

79. anteisoheptadecanoyl-glycerol-3-phosphate O-acyltransferase (G3PATAI17)
   fa12coa,Anteiso-C17:0 CoA Anteisoheptadecanoyl-CoA + Glycerol 3-phosphate => 1-anteisoheptadecanoyl-sn-glycerol 3-phosphate (14-methyl-hexadecanoyl, anteiso-C17) + Coenzyme A  (cytosol)
   Genes: (428125.8.peg.1491 and 428125.8.peg.2572) or (428125.8.peg.2572 and 428125.8.peg.363)

80. anteisoheptadecanoyl-1-acylglycerol-3-phosphate O-acyltransferase (ACOAAGPATAI17)
   1-anteisoheptadecanoyl-sn-glycerol 3-phosphate (14-methyl-hexadecanoyl, anteiso-C17) + fa12coa,Anteiso-C17:0 CoA Anteisoheptadecanoyl-CoA => Coenzyme A + 1,2-dianteisoheptadecanoyl-sn-glycerol 3-phosphate (14-methyl-hexadecanoyl, anteiso-C17)  (cytosol)
   Genes: 428125.8.peg.2479

81. anteisoheptadecanoyl-phosphatidate cytidylyltransferase (DASYNAI17)
   CTP + proton + 1,2-dianteisoheptadecanoyl-sn-glycerol 3-phosphate (14-methyl-hexadecanoyl, anteiso-C17) => CDP-1,2-dianteisoheptadecanoylglycerol (14-methyl-hexadecanoyl, anteiso-C17) + Diphosphate  (cytosol)
   Genes: 428125.8.peg.2296

82. anteisoheptadecanoyl-CDPdiacylglycerolsn-glycerol-3-phosphate 3-phosphatidyltransferase (PGSAAI17)
   CDP-1,2-dianteisoheptadecanoylglycerol (14-methyl-hexadecanoyl, anteiso-C17) + Glycerol 3-phosphate => CMP + proton + Phosphatidylglycerophosphate (14-methyl-hexadecanoyl, anteiso-C17)  (cytosol)
   Genes: 428125.8.peg.1540 or 428125.8.peg.2186

83. anteisoheptadecanoyl-Phosphatidylglycerophosphate phosphohydrolase (PGPPAI17)
   Water + Phosphatidylglycerophosphate (14-methyl-hexadecanoyl, anteiso-C17) => Phosphatidylglycerol (14-methyl-hexadecanoyl, anteiso-C17) + hydrogenphosphate  (cytosol)
   Genes: 428125.8.peg.1190

84. isotetradecanoyl-glycerol-3-phosphate O-acyltransferase (G3PATI14)
   Glycerol 3-phosphate + proton + fa1coa,Iso-C14:0 CoA Isotetradecanoyl-CoA => 1-isotetradecanoyl-sn-glycerol 3-phosphate (12-methyl-tridecanoyl, iso-C14) + Coenzyme A  (cytosol)
   Genes: (428125.8.peg.1491 and 428125.8.peg.2572) or (428125.8.peg.2572 and 428125.8.peg.363)

85. isotetradecanoyl-1-acylglycerol-3-phosphate O-acyltransferase (ACOAAGPATI14)
   1-isotetradecanoyl-sn-glycerol 3-phosphate (12-methyl-tridecanoyl, iso-C14) + fa1coa,Iso-C14:0 CoA Isotetradecanoyl-CoA => Coenzyme A + proton + 1,2-diisotetradecanoyl-sn-glycerol 3-phosphate (12-methyl-tridecanoyl, iso-C14)  (cytosol)
   Genes: 428125.8.peg.2479

86. isotetradecanoyl-phosphatidate cytidylyltransferase (DASYNI14)
   CTP + proton + 1,2-diisotetradecanoyl-sn-glycerol 3-phosphate (12-methyl-tridecanoyl, iso-C14) => CDP-1,2-diisotetradecanoylglycerol (12-methyl-tridecanoyl, iso-C14) + Diphosphate  (cytosol)
   Genes: 428125.8.peg.2296

87. isotetradecanoyl-CDPdiacylglycerolsn-glycerol-3-phosphate 3-phosphatidyltransferase (PGSAI14)
   CDP-1,2-diisotetradecanoylglycerol (12-methyl-tridecanoyl, iso-C14) + Glycerol 3-phosphate => CMP + proton + Phosphatidylglycerophosphate (12-methyltridecanoyl, iso-C14)  (cytosol)
   Genes: 428125.8.peg.1540 or 428125.8.peg.2186

88. isotetradecanoyl-Phosphatidylglycerophosphate phosphohydrolase (PGPPI14)
   Water + Phosphatidylglycerophosphate (12-methyltridecanoyl, iso-C14) => Phosphatidylglycerol (12-methyltridecanoyl, iso-C14) + hydrogenphosphate  (cytosol)
   Genes: 428125.8.peg.1190

89. isopentadecanoyl-glycerol-3-phosphate O-acyltransferase (G3PATI15)
   Glycerol 3-phosphate + proton + fa3coa,Iso-C15:0 CoA Isopentadecanoyl-CoA => 1-isopentadecanoyl-sn-glycerol 3-phosphate (13-methyl-tetradecanoyl, iso-C15) + Coenzyme A  (cytosol)
   Genes: (428125.8.peg.1491 and 428125.8.peg.2572) or (428125.8.peg.2572 and 428125.8.peg.363)

90. isopentadecanoyl-1-acylglycerol-3-phosphate O-acyltransferase (ACOAAGPATI15)
   1-isopentadecanoyl-sn-glycerol 3-phosphate (13-methyl-tetradecanoyl, iso-C15) + fa3coa,Iso-C15:0 CoA Isopentadecanoyl-CoA => Coenzyme A + proton + 1,2-diisopentadecanoyl-sn-glycerol 3-phosphate (13-methyl-tetradecanoyl, iso-C15)  (cytosol)
   Genes: 428125.8.peg.2479

91. isopentadecanoyl-phosphatidate cytidylyltransferase (DASYNI15)
   CTP + proton + 1,2-diisopentadecanoyl-sn-glycerol 3-phosphate (13-methyl-tetradecanoyl, iso-C15) => CDP-1,2-diisopentadecanoylglycerol (13-methyl-tetradecanoyl, iso-C15) + Diphosphate  (cytosol)
   Genes: 428125.8.peg.2296

92. isopentadecanoyl-CDPdiacylglycerolsn-glycerol-3-phosphate 3-phosphatidyltransferase (PGSAI15)
   CDP-1,2-diisopentadecanoylglycerol (13-methyl-tetradecanoyl, iso-C15) + Glycerol 3-phosphate => CMP + proton + Phosphatidylglycerophosphate (13-methyltetradecanoyl, iso-C15)  (cytosol)
   Genes: 428125.8.peg.1540 or 428125.8.peg.2186

93. isopentadecanoyl-Phosphatidylglycerophosphate phosphohydrolase (PGPPI15)
   Water + Phosphatidylglycerophosphate (13-methyltetradecanoyl, iso-C15) => Phosphatidylglycerol (13-methyltetradecanoyl, iso-C15) + hydrogenphosphate  (cytosol)
   Genes: 428125.8.peg.1190

94. isohexadecanoyl-glycerol-3-phosphate O-acyltransferase (G3PATI16)
   Glycerol 3-phosphate + proton + fa6coa,Iso-C16:0 CoA Isohexadecanoyl-CoA => 1-isohexadecanoyl-sn-glycerol 3-phosphate (14-methyl-pentadecanoyl, iso-C16) + Coenzyme A  (cytosol)
   Genes: (428125.8.peg.1491 and 428125.8.peg.2572) or (428125.8.peg.2572 and 428125.8.peg.363)

95. isohexadecanoyl-1-acylglycerol-3-phosphate O-acyltransferase (ACOAAGPATI16)
   1-isohexadecanoyl-sn-glycerol 3-phosphate (14-methyl-pentadecanoyl, iso-C16) + fa6coa,Iso-C16:0 CoA Isohexadecanoyl-CoA => Coenzyme A + proton + 1,2-diisohexadecanoyl-sn-glycerol 3-phosphate (14-methyl-pentadecanoyl, iso-C16)  (cytosol)
   Genes: 428125.8.peg.2479

96. isohexadecanoyl-phosphatidate cytidylyltransferase (DASYNI16)
   CTP + proton + 1,2-diisohexadecanoyl-sn-glycerol 3-phosphate (14-methyl-pentadecanoyl, iso-C16) => CDP-1,2-diisohexadecanoylglycerol (14-methyl-pentadecanoyl, iso-C16) + Diphosphate  (cytosol)
   Genes: 428125.8.peg.2296

97. isohexadecanoyl-CDPdiacylglycerolsn-glycerol-3-phosphate 3-phosphatidyltransferase (PGSAI16)
   CDP-1,2-diisohexadecanoylglycerol (14-methyl-pentadecanoyl, iso-C16) + Glycerol 3-phosphate => CMP + proton + Phosphatidylglycerophosphate (14-methylpentadecanoyl, iso-C16)  (cytosol)
   Genes: 428125.8.peg.1540 or 428125.8.peg.2186

98. isohexadecanoyl-Phosphatidylglycerophosphate phosphohydrolase (PGPPI16)
   Water + Phosphatidylglycerophosphate (14-methylpentadecanoyl, iso-C16) => Phosphatidylglycerol (14-methylpentadecanoyl, iso-C16) + hydrogenphosphate  (cytosol)
   Genes: 428125.8.peg.1190

99. isoheptadecanoyl-glycerol-3-phosphate O-acyltransferase (G3PATI17)
   Glycerol 3-phosphate + fa11coa, Iso-C17:0 CoA Isoheptadecanoyl-CoA => 1-isoheptadecanoyl-sn-glycerol 3-phosphate (15-methyl-hexadecanoyl, iso-C17) + Coenzyme A  (cytosol)
   Genes: (428125.8.peg.1491 and 428125.8.peg.2572) or (428125.8.peg.2572 and 428125.8.peg.363)

100. isoheptadecanoyl-1-acylglycerol-3-phosphate O-acyltransferase (ACOAAGPATI17)
   1-isoheptadecanoyl-sn-glycerol 3-phosphate (15-methyl-hexadecanoyl, iso-C17) + fa11coa, Iso-C17:0 CoA Isoheptadecanoyl-CoA => Coenzyme A + 1,2-diisoheptadecanoyl-sn-glycerol 3-phosphate (15-methyl-hexadecanoyl, iso-C17)  (cytosol)
   Genes: 428125.8.peg.2479

101. isoheptadecanoyl-phosphatidate cytidylyltransferase (DASYNI17)
   CTP + proton + 1,2-diisoheptadecanoyl-sn-glycerol 3-phosphate (15-methyl-hexadecanoyl, iso-C17) => CDP-1,2-diisoheptadecanoylglycerol (15-methyl-hexadecanoyl, iso-C17) + Diphosphate  (cytosol)
   Genes: 428125.8.peg.2296

102. isoheptadecanoyl-CDPdiacylglycerolsn-glycerol-3-phosphate 3-phosphatidyltransferase (PGSAI17)
   CDP-1,2-diisoheptadecanoylglycerol (15-methyl-hexadecanoyl, iso-C17) + Glycerol 3-phosphate => CMP + proton + Phosphatidylglycerophosphate (15-methyl-hexadecanoyl, iso-C17)  (cytosol)
   Genes: 428125.8.peg.1540 or 428125.8.peg.2186

103. isoheptadecanoyl-Phosphatidylglycerophosphate phosphohydrolase (PGPPI17)
   Water + Phosphatidylglycerophosphate (15-methyl-hexadecanoyl, iso-C17) => Phosphatidylglycerol (15-methyl-hexadecanoyl, iso-C17) + hydrogenphosphate  (cytosol)
   Genes: 428125.8.peg.1190

104. anteisopentadecanoyl-UDP-glucosyltransferase (monoglucosyl) (AIPDUDPMG)
   1,2-Dianteisopentadecanoyl-sn-glycerol + UDPglucose <=> proton + Monoglucosyl-1,2 dianteisopentadecanoylglycerol + UDP  (cytosol)
   Genes: 428125.8.peg.1492

105. anteisopentadecanoyl-UDP-glucosyltransferase (diglucosyl) (AIPDUDPG)
   Monoglucosyl-1,2 dianteisopentadecanoylglycerol + UDPglucose <=> Diglucosyl-1,2 dianteisopentadecanoylglycerol + proton + UDP  (cytosol)
   Genes: 428125.8.peg.1492

106. Glycerophosphodiester Phosphodiesterase (Glycerophosphocholine) (GPDDA1), EC 3.1.4.2, 3.1.4.46
   sn-Glycero-3-phosphocholine + Water => Choline + Glycerol 3-phosphate + proton  (cytosol)
   Genes: 428125.8.peg.3039

107. Lysophospholipase L1 (2-acylglycerophosphoethanolamine, n-C12:0) (LPLIPAL1E120)
   1-Acyl-sn-glycero-3-phosphoethanolamine (n-C12:0) + Water => laurate + sn-Glycero-3-phosphoethanolamine + proton  (cytosol)
   Genes: 428125.8.peg.1224

108. Glycerophosphodiester phosphodiesterase (Glycerophosphoethanolamine) (GPDDA2), EC 3.1.4.2, 3.1.4.46
   sn-Glycero-3-phosphoethanolamine + Water => Ethanolamine + Glycerol 3-phosphate + proton  (cytosol)
   Genes: 428125.8.peg.3039

109. Lysophospholipase L1 (2-acylglycerophosphoethanolamine, n-C14:0) (LPLIPAL1E140)
   1-Acyl-sn-glycero-3-phosphoethanolamine (n-C14:0) + Water => sn-Glycero-3-phosphoethanolamine + proton + tetradecanoate (n-C14:0)  (cytosol)
   Genes: 428125.8.peg.1224

110. Lysophospholipase L1 (2-acylglycerophosphoethanolamine, n-C14:1) (LPLIPAL1E141)
   1-Acyl-sn-glycero-3-phosphoethanolamine (n-C14:1) + Water => sn-Glycero-3-phosphoethanolamine + proton + tetradecenoate (n-C14:1)  (cytosol)
   Genes: 428125.8.peg.1224

111. Lysophospholipase L1 (2-acylglycerophosphoethanolamine, n-C16:0) (LPLIPAL1E160)
   1-Acyl-sn-glycero-3-phosphoethanolamine (n-C16:0) + Water => sn-Glycero-3-phosphoethanolamine + proton + Hexadecanoate (n-C16:0)  (cytosol)
   Genes: 428125.8.peg.1224

112. Lysophospholipase L1 (2-acylglycerophosphoethanolamine, n-C16:1) (LPLIPAL1E161)
   1-Acyl-sn-glycero-3-phosphoethanolamine (n-C16:1) + Water => sn-Glycero-3-phosphoethanolamine + proton + Hexadecenoate (n-C16:1)  (cytosol)
   Genes: 428125.8.peg.1224

113. Lysophospholipase L1 (2-acylglycerophosphoethanolamine, n-C18:0) (LPLIPAL1E180)
   1-Acyl-sn-glycero-3-phosphoethanolamine (n-C18:0) + Water => sn-Glycero-3-phosphoethanolamine + proton + octadecanoate (n-C18:0)  (cytosol)
   Genes: 428125.8.peg.1224

114. Lysophospholipase L1 (2-acylglycerophosphoethanolamine, n-C18:1) (LPLIPAL1E181)
   1-Acyl-sn-glycero-3-phosphoethanolamine (n-C18:1) + Water => sn-Glycero-3-phosphoethanolamine + proton + octadecenoate (n-C18:1)  (cytosol)
   Genes: 428125.8.peg.1224

115. Lysophospholipase L1 (2-acylglycerophosphoglycerol, n-C12:0) (LPLIPAL1G120)
   1-Acyl-sn-glycero-3-phosphoglycerol (n-C12:0) + Water => laurate + Glycerophosphoglycerol + proton  (cytosol)
   Genes: 428125.8.peg.1224

116. Glycerophosphodiester phosphodiesterase (Glycerophosphoglycerol) (GPDDA4), EC 3.1.4.46
   Glycerophosphoglycerol + Water => Glycerol 3-phosphate + Glycerol + proton  (cytosol)
   Genes: 428125.8.peg.3039

117. Lysophospholipase L1 (2-acylglycerophosphoglycerol, n-C14:0) (LPLIPAL1G140)
   1-Acyl-sn-glycero-3-phosphoglycerol (n-C14:0) + Water => Glycerophosphoglycerol + proton + tetradecanoate (n-C14:0)  (cytosol)
   Genes: 428125.8.peg.1224

118. Lysophospholipase L1 (2-acylglycerophosphoglycerol, n-C14:1) (LPLIPAL1G141)
   1-Acyl-sn-glycero-3-phosphoglycerol (n-C14:1) + Water => Glycerophosphoglycerol + proton + tetradecenoate (n-C14:1)  (cytosol)
   Genes: 428125.8.peg.1224

119. Lysophospholipase L1 (2-acylglycerophosphoglycerol, n-C16:0) (LPLIPAL1G160)
   1-Acyl-sn-glycero-3-phosphoglycerol (n-C16:0) + Water => Glycerophosphoglycerol + proton + Hexadecanoate (n-C16:0)  (cytosol)
   Genes: 428125.8.peg.1224

120. Lysophospholipase L1 (2-acylglycerophosphoglycerol, n-C16:1) (LPLIPAL1G161)
   1-Acyl-sn-glycero-3-phosphoglycerol (n-C16:1) + Water => Glycerophosphoglycerol + proton + Hexadecenoate (n-C16:1)  (cytosol)
   Genes: 428125.8.peg.1224

121. Lysophospholipase L1 (2-acylglycerophosphoglycerol, n-C18:0) (LPLIPAL1G180)
   1-Acyl-sn-glycero-3-phosphoglycerol (n-C18:0) + Water => Glycerophosphoglycerol + proton + octadecanoate (n-C18:0)  (cytosol)
   Genes: 428125.8.peg.1224

122. Lysophospholipase L1 (2-acylglycerophosphoglycerol, n-C18:1) (LPLIPAL1G181)
   1-Acyl-sn-glycero-3-phosphoglycerol (n-C18:1) + Water => Glycerophosphoglycerol + proton + octadecenoate (n-C18:1)  (cytosol)
   Genes: 428125.8.peg.1224

123. Lysophospholipase L2 (2-acylglycerophosphotidate, n-C12:0) (LPLIPAL2A120), EC 3.1.1.5
   2-dodecanoyl-sn-glycerol 3-phosphate + Water => laurate + Glycerol 3-phosphate + 2 proton  (cytosol)
   Genes: 428125.8.peg.1224

124. Lysophospholipase L2 (2-acylglycerophosphotidate, n-C14:0) (LPLIPAL2A140), EC 3.1.1.5
   2-tetradecanoyl-sn-glycerol 3-phosphate + Water => Glycerol 3-phosphate + 2 proton + tetradecanoate (n-C14:0)  (cytosol)
   Genes: 428125.8.peg.1224

125. Lysophospholipase L2 (2-acylglycerophosphotidate, n-C14:1) (LPLIPAL2A141), EC 3.1.1.5
   2-tetradec-7-enoyl-sn-glycerol 3-phosphate + Water => Glycerol 3-phosphate + 2 proton + tetradecenoate (n-C14:1)  (cytosol)
   Genes: 428125.8.peg.1224

126. Lysophospholipase L2 (2-acylglycerophosphotidate, n-C16:0) (LPLIPAL2A160), EC 3.1.1.5
   2-hexadecanoyl-sn-glycerol 3-phosphate + Water => Glycerol 3-phosphate + 2 proton + Hexadecanoate (n-C16:0)  (cytosol)
   Genes: 428125.8.peg.1224

127. Lysophospholipase L2 (2-acylglycerophosphotidate, n-C16:1) (LPLIPAL2A161)
   2-hexadec-9-enoyl-sn-glycerol 3-phosphate + Water => Glycerol 3-phosphate + 2 proton + Hexadecenoate (n-C16:1)  (cytosol)
   Genes: 428125.8.peg.1224

128. Lysophospholipase L2 (2-acylglycerophosphotidate, n-C18:0) (LPLIPAL2A180), EC 3.1.1.5
   2-octadecanoyl-sn-glycerol 3-phosphate + Water => Glycerol 3-phosphate + 2 proton + octadecanoate (n-C18:0)  (cytosol)
   Genes: 428125.8.peg.1224

129. Lysophospholipase L2 (2-acylglycerophosphotidate, n-C18:1) (LPLIPAL2A181)
   2-octadec-11-enoyl-sn-glycerol 3-phosphate + Water => Glycerol 3-phosphate + 2 proton + octadecenoate (n-C18:1)  (cytosol)
   Genes: 428125.8.peg.1224

130. Lysophospholipase L2 (2-acylglycerophosphoethanolamine, n-C12:0) (LPLIPAL2E120)
   2-Acyl-sn-glycero-3-phosphoethanolamine (n-C12:0) + Water => laurate + sn-Glycero-3-phosphoethanolamine + proton  (cytosol)
   Genes: 428125.8.peg.1224

131. Lysophospholipase L2 (2-acylglycerophosphoethanolamine, n-C14:0) (LPLIPAL2E140)
   2-Acyl-sn-glycero-3-phosphoethanolamine (n-C14:0) + Water => sn-Glycero-3-phosphoethanolamine + proton + tetradecanoate (n-C14:0)  (cytosol)
   Genes: 428125.8.peg.1224

132. Lysophospholipase L2 (2-acylglycerophosphoethanolamine, n-C14:1) (LPLIPAL2E141)
   2-Acyl-sn-glycero-3-phosphoethanolamine (n-C14:1) + Water => sn-Glycero-3-phosphoethanolamine + proton + tetradecenoate (n-C14:1)  (cytosol)
   Genes: 428125.8.peg.1224

133. Lysophospholipase L2 (2-acylglycerophosphoethanolamine, n-C16:0) (LPLIPAL2E160), EC 3.1.1.5
   2-Acyl-sn-glycero-3-phosphoethanolamine (n-C16:0) + Water => sn-Glycero-3-phosphoethanolamine + proton + Hexadecanoate (n-C16:0)  (cytosol)
   Genes: 428125.8.peg.1224

134. Lysophospholipase L2 (2-acylglycerophosphoethanolamine, n-C16:1) (LPLIPAL2E161)
   2-Acyl-sn-glycero-3-phosphoethanolamine (n-C16:1) + Water => sn-Glycero-3-phosphoethanolamine + proton + Hexadecenoate (n-C16:1)  (cytosol)
   Genes: 428125.8.peg.1224

135. Lysophospholipase L2 (2-acylglycerophosphoethanolamine, n-C18:0) (LPLIPAL2E180), EC 3.1.1.5
   2-Acyl-sn-glycero-3-phosphoethanolamine (n-C18:0) + Water => sn-Glycero-3-phosphoethanolamine + proton + octadecanoate (n-C18:0)  (cytosol)
   Genes: 428125.8.peg.1224

136. Lysophospholipase L2 (2-acylglycerophosphoethanolamine, n-C18:1) (LPLIPAL2E181)
   2-Acyl-sn-glycero-3-phosphoethanolamine (n-C18:1) + Water => sn-Glycero-3-phosphoethanolamine + proton + octadecenoate (n-C18:1)  (cytosol)
   Genes: 428125.8.peg.1224

137. Lysophospholipase L2 (2-acylglycerophosphoglycerol, n-C12:0) (LPLIPAL2G120)
   2-Acyl-sn-glycero-3-phosphoglycerol (n-C12:0) + Water => laurate + Glycerophosphoglycerol + proton  (cytosol)
   Genes: 428125.8.peg.1224

138. Lysophospholipase L2 (2-acylglycerophosphoglycerol, n-C14:0) (LPLIPAL2G140)
   2-Acyl-sn-glycero-3-phosphoglycerol (n-C14:0) + Water => Glycerophosphoglycerol + proton + tetradecanoate (n-C14:0)  (cytosol)
   Genes: 428125.8.peg.1224

139. Lysophospholipase L2 (2-acylglycerophosphoglycerol, n-C14:1) (LPLIPAL2G141)
   2-Acyl-sn-glycero-3-phosphoglycerol (n-C14:1) + Water => Glycerophosphoglycerol + proton + tetradecenoate (n-C14:1)  (cytosol)
   Genes: 428125.8.peg.1224

140. Lysophospholipase L2 (2-acylglycerophosphoglycerol, n-C16:0) (LPLIPAL2G160)
   2-Acyl-sn-glycero-3-phosphoglycerol (n-C16:0) + Water => Glycerophosphoglycerol + proton + Hexadecanoate (n-C16:0)  (cytosol)
   Genes: 428125.8.peg.1224

141. Lysophospholipase L2 (2-acylglycerophosphoglycerol, n-C16:1) (LPLIPAL2G161)
   2-Acyl-sn-glycero-3-phosphoglycerol (n-C16:1) + Water => Glycerophosphoglycerol + proton + Hexadecenoate (n-C16:1)  (cytosol)
   Genes: 428125.8.peg.1224

142. Lysophospholipase L2 (2-acylglycerophosphoglycerol, n-C18:0) (LPLIPAL2G180)
   2-Acyl-sn-glycero-3-phosphoglycerol (n-C18:0) + Water => Glycerophosphoglycerol + proton + octadecanoate (n-C18:0)  (cytosol)
   Genes: 428125.8.peg.1224

143. Lysophospholipase L2 (2-acylglycerophosphoglycerol, n-C18:1) (LPLIPAL2G181)
   2-Acyl-sn-glycero-3-phosphoglycerol (n-C18:1) + Water => Glycerophosphoglycerol + proton + octadecenoate (n-C18:1)  (cytosol)
   Genes: 428125.8.peg.1224

Genes: 428125.8.peg.2104, 428125.8.peg.2479, 428125.8.peg.1492, 428125.8.peg.47, 428125.8.peg.2296, 428125.8.peg.2148, 428125.8.peg.2149, 428125.8.peg.480, 428125.8.peg.1491, 428125.8.peg.2572, 428125.8.peg.363, 428125.8.peg.279, 428125.8.peg.559, 428125.8.peg.914, 428125.8.peg.3039, 428125.8.peg.1224, 428125.8.peg.1190, 428125.8.peg.1540, 428125.8.peg.2186